lane122s000601_bin.2.o (franciscozorrilla/soil_auxo): NAD Metabolism
Organism: an organism or community that the file does not name
4 reactions and 4 genes.
The model file names no subsystems; reactions are grouped by the subsystem or pathway that their identifiers have in BiGG, VMH, KEGG or MetaCyc, so a group may be only a fragment of its pathway.

reaction | equation | compartment | EC | gene rule | PMID
Nicotinamide ribonucleotide phosphohydrolase | H2O + NMN → Phosphate + N Ribosylnicotinamide | cytosol | 3.1.3.-, 3.1.3.5 | k141_450942_flag_1_multi_3_0000_len_2084_2 | -
Purine nucleoside phosphorylase | Phosphate + N Ribosylnicotinamide ⇌ H+ + Nicotinamide + Alpha-D-Ribose 1-phosphate | cytosol | 2.4.2.1 | k141_651237_flag_1_multi_3_0000_len_1833_3 or k141_651237_flag_1_multi_3_0000_len_1833_4 or k141_69019_flag_1_multi_3_0000_len_2446_3 | -
Nucleotide phosphatase | H+ + Nicotinate + Alpha-D-Ribose 1-phosphate → Nicotinate D-ribonucleoside + Phosphate | cytosol | 2.4.2.1 | k141_651237_flag_1_multi_3_0000_len_1833_3 or k141_69019_flag_1_multi_3_0000_len_2446_3 | -
5'-nucleotidase | H2O + Nicotinate D-ribonucleotide → Nicotinate D-ribonucleoside + Phosphate | cytosol | 3.1.3.-, 3.1.3.5 | k141_450942_flag_1_multi_3_0000_len_2084_2 | -